One subsystem of AGORA2 Acinetobacter lwoffii NIPH 478, a genome-scale metabolic model of Acinetobacter lwoffii NIPH 478, version 2.01: 14 reactions and 18 genes.

reaction | equation | compartment | EC | gene rule | PMID
3,4-Dihydroxy-2-butanone-4-phosphate synthase | D-ribulose 5-phosphate(2-) → 3,4-dihydroxy-2-butanone 4-phosphate + Formate + H+ | cytosol | 4.1.99.12 | 1217668.3.2622_6.peg | -
riboflavin synthase | 4-(1-D-Ribitylamino)-5-aminouracil + 3,4-dihydroxy-2-butanone 4-phosphate → 6,7-Dimethyl-8-(1-D-ribityl)lumazine + 2 H2O + phosphate | cytosol | 2.5.1.9 | 1217668.3.2621_8.peg | -
riboflavin synthase | 2 6,7-Dimethyl-8-(1-D-ribityl)lumazine → 4-(1-D-Ribitylamino)-5-aminouracil + Riboflavin | cytosol | 2.5.1.9 | 1217668.3.2737_10.peg | -
Riboflavin Kinase | ATP + Riboflavin → ADP + FMN + H+ | cytosol | 2.7.1.26 | 1217668.3.2482_17_19.peg | -
FMN Adenylyltransferase | ATP + FMN + H+ → FAD + Diphosphate | cytosol | 2.7.7.2 | 1217668.3.2482_17_19.peg | -
FMN reductase | FMN + H+ + NADH → Reduced FMN + NAD+ | cytosol | 1.5.1.29 | F923_RS11840 or WP_005108126.1 | -
diaminohydroxyphosphoribosylaminopryrimidine deaminase (25drapp) | 2,5-Diamino-6-(ribosylamino)-4-(3H)-pyrimidinone 5-phosphate + H2O + H+ → 5-Amino-6-(5-phosphoribosylamino)uracil + Ammonium | cytosol | 3.5.4.26 | 1217668.3.2735_2_5.peg | -
5-amino-6-(5-phosphoribosylamino)uracil reductase | 5-Amino-6-(5-phosphoribosylamino)uracil + H+ + NADPH → 5-Amino-6-(5-phosphoribitylamino)uracil + NADP+ | cytosol | 1.1.1.193 | 1217668.3.2735_2_5.peg | -
pyrimidine phosphatase | 5-Amino-6-(5-phosphoribitylamino)uracil + H2O → 4-(1-D-Ribitylamino)-5-aminouracil + phosphate | cytosol | 3.1.3.- | WP_005107598.1 | -
Ferroxidase | 4 Fe2+ + 4 H+ + O2 → 4 Fe3+ + 2 H2O | cytosol | 1.16.3.1 | F923_RS15540 or F923_RS08975 | -
GTP cyclohydrolase II | GTP + 3 H2O → 2,5-Diamino-6-hydroxy-4-(5-phosphoribosylamino)-pyrimidine + Formate + 2 H+ + Diphosphate | cytosol | 3.5.4.25 | 1217668.3."2622_6.peg or 1217668.3.2898".peg | -
diaminohydroxyphosphoribosylaminopyrimidine deaminase | 2,5-Diamino-6-hydroxy-4-(5-phosphoribosylamino)-pyrimidine + H2O + H+ → 5-Amino-6-(5-phosphoribosylamino)uracil + Ammonium | cytosol | 3.5.4.26 | (F923_RS13720 and F923_RS13720) or (F923_RS12545 or WP_005108230.1) | -
GTP diphosphokinase | ATP + GTP → AMP + Guanosine 3-diphosphate 5-triphosphate + H+ | cytosol | 2.7.6.5 | F923_RS01000 or F923_RS14260 | -
5-Nucleotidase (dTMP) | H2O + NMN → phosphate + N-Ribosylnicotinamide | cytosol | 3.1.3.35, 3.1.3.5, 3.1.3.89 | F923_RS13170 | -

Subsystem: Vitamin B2 metabolism